Cardiolipin Biosynthesis CL(i-12:0/i-17:0/i-21:0/i-20:0) (SMP0052961, PW053869)

Organism: Homo sapiens
Category: Disease

Summary:
Cardiolipin (CL) is an important component of the inner mitochondrial membrane where it constitutes about 20% of the total lipid composition. It is essential for the optimal function of numerous enzymes that are involved in mitochondrial energy metabolism. (Wikipedia) Cardiolipin biosynthesis occurs mainly in the mitochondria, but there also exists an alternative synthesis route for CDP-diacylglycerol that takes place in the endoplasmic reticulum. This second route may supplement this pathway. All membrane-localized enzymes are coloured dark green in the image. First, dihydroxyacetone phosphate (or glycerone phosphate) from glycolysis is used by the cytosolic enzyme glycerol-3-phosphate dehydrogenase [NAD(+)] to synthesize sn-glycerol 3-phosphate. Second, the mitochondrial outer membrane enzyme glycerol-3-phosphate acyltransferase esterifies an acyl-group to the sn-1 position of sn-glycerol 3-phosphate to form 1-acyl-sn-glycerol 3-phosphate (lysophosphatidic acid or LPA). Third, the enzyme 1-acyl-sn-glycerol-3-phosphate acyltransferase converts LPA into phosphatidic acid (PA or 1,2-diacyl-sn-glycerol 3-phosphate) by esterifying an acyl-group to the sn-2 position of the glycerol backbone. PA is then transferred to the inner mitochondrial membrane to continue cardiolipin synthesis. Fourth, magnesium-dependent phosphatidate cytidylyltransferase catalyzes the conversion of PA into CDP-diacylglycerol. Fifth, CDP-diacylglycerol--glycerol-3-phosphate 3-phosphatidyltransferase synthesizes phosphatidylglycerophosphate (PGP). Sixth, phosphatidylglycerophosphatase and protein-tyrosine phosphatase dephosphorylates PGP to form phosphatidylglycerol (PG). Last, cardiolipin synthase catalyzes the synthesis of cardiolipin by transferring a phosphatidyl group from a second CDP-diacylglycerol to PG. It requires a divalent metal cation cofactor. Newly synthesized cardiolipins undergo remodeling, a process carried out by the enzyme tafazzin. A mutated tafazzin gene disrupts this post-synthetic remodeling and causes Barth syndrome (BTHS), an X-linked human disease (PMID: 16973164). BTHS patients seem to lack acyl specificity and consequently, many potential cardiolipin species can exist (PMID: 16226238).

Proteins:
Phosphatidate cytidylyltransferase 2 (CDS2, O95674); Cardiolipin synthase (CRLS1, Q9UJA2); CDP-diacylglycerol--glycerol-3-phosphate 3-phosphatidyltransferase, mitochondrial (PGS1, Q32NB8); Glycerol-3-phosphate acyltransferase 1, mitochondrial (GPAM, Q9HCL2); Glycerol-3-phosphate dehydrogenase [NAD(+)], cytoplasmic (GPD1, P21695); Phosphatidylglycerophosphatase and protein-tyrosine phosphatase 1 (PTPMT1, Q8WUK0); 1-acyl-sn-glycerol-3-phosphate acyltransferase epsilon (AGPAT5, Q9NUQ2)

Metabolites:
CDP-DG(i-12:0/i-17:0); CDP-DG(i-21:0/i-20:0); CL(i-12:0/i-17:0/i-21:0/i-20:0); Coenzyme A; Cytidine monophosphate; Cytidine triphosphate; Dihydroxyacetone phosphate; Glycerol 3-phosphate; Hydrogen Ion; Isododecanoyl-CoA; Isoheptadecanoyl-CoA; LPA(i-12:0/0:0); NAD; NADH; PA(i-12:0/i-17:0); PG(i-12:0/i-17:0); PGP(i-12:0/i-17:0); Phosphate; Pyrophosphate; Water

Reactions and transport:
1. NADH + Dihydroxyacetone phosphate + Hydrogen Ion => NAD + Glycerol 3-phosphate; catalysed by Glycerol-3-phosphate dehydrogenase [NAD(+)], cytoplasmic (GPD1)
2. Isododecanoyl-CoA + Glycerol 3-phosphate => Coenzyme A + LPA(i-12:0/0:0); catalysed by Glycerol-3-phosphate acyltransferase 1, mitochondrial (GPAM)
3. LPA(i-12:0/0:0) + Isoheptadecanoyl-CoA => Coenzyme A + PA(i-12:0/i-17:0); catalysed by 1-acyl-sn-glycerol-3-phosphate acyltransferase epsilon (AGPAT5)
4. Cytidine triphosphate + PA(i-12:0/i-17:0) => CDP-DG(i-12:0/i-17:0) + Pyrophosphate; catalysed by Phosphatidate cytidylyltransferase 2 (CDS2); EC 2.7.7.41
5. CDP-DG(i-12:0/i-17:0) + Glycerol 3-phosphate => Cytidine monophosphate + PGP(i-12:0/i-17:0); catalysed by CDP-diacylglycerol--glycerol-3-phosphate 3-phosphatidyltransferase, mitochondrial (PGS1); EC 2.7.8.5
6. PGP(i-12:0/i-17:0) + Water => PG(i-12:0/i-17:0) + Phosphate; catalysed by Phosphatidylglycerophosphatase and protein-tyrosine phosphatase 1 (PTPMT1)
7. CDP-DG(i-21:0/i-20:0) + PG(i-12:0/i-17:0) => Cytidine monophosphate + CL(i-12:0/i-17:0/i-21:0/i-20:0); catalysed by Cardiolipin synthase (CRLS1)

Linked pathways:
Glycolysis via Dihydroxyacetone phosphate

References:
PMID 16678169, PMID 21173190, PMID 22409430, PMID 18238778, PMID 16460752, PMID 24549054, PMID 7772607, PMID 14702039, PMID 17974005